Path2Models BMID000000140984: Novobiocin biosynthesis
Organism: Staphylococcus aureus (strain MW2)
2 reactions and 3 genes.
The model assigns no subsystems; reactions are grouped by the KEGG pathway of their KEGG reaction, so a group may be only a fragment of its pathway. Arrows are two-way because the pipeline did not curate directions.

reaction | equation | compartment | EC | gene rule | PMID
MNXR32524_i: L-tyrosine:2-oxoglutarate aminotransferase | 2-oxoglutarate + L-tyrosine zwitterion ⇌ 3-(4-hydroxyphenyl)pyruvate + L-glutamate | intracellular | 2.6.1.1, 2.6.1.5, 2.6.1.57, 2.6.1.9 | MW0686 or MW2596 | -
MNXR4402_i: Prephenate:NAD+ oxidoreductase(decarboxylating) | prephenate + NAD(+) ⇌ NADH(2-) + CO(2) + 3-(4-hydroxyphenyl)pyruvate | intracellular | 1.3.1.12, 1.3.1.43, 1.3.1.52 | MW1252 | -

Genes: MW0686, MW2596, MW1252